One subsystem of Skeletal Muscle ['T1(81358)'] (ACabbia/tissueModels-distance), a genome-scale metabolic model of an organism or community that the file does not name: 7 reactions and 4 genes.
The model file names no subsystems; reactions are grouped by the subsystem or pathway that their identifiers have in BiGG, VMH, KEGG or MetaCyc, so a group may be only a fragment of its pathway.

reaction | equation | compartment | EC | gene rule | PMID
arabinose reductase | L-arabinose + H+ + NADPH(4-) → L-arabinitol + NADP(3-) | cytoplasm | 1.1.1.2, 1.1.1.21 | HGNC:380 or HGNC:381 or HGNC:389 | -
L-arabinitol 4-dehydrogenase | L-arabinitol + NAD(1-) ⇌ H+ + NADH(2-) + L-xylulose | cytoplasm | 1.1.1.12 | - | -
L-gulonate 3-dehydrogenase | L-gulonate + NAD(1-) ⇌ 3-dehydro-L-gulonate + H+ + NADH(2-) | cytoplasm | 1.1.1.45 | - | -
dehydro-L-gulonate decarboxylase | 3-dehydro-L-gulonate + H+ ⇌ CO2 + L-xylulose | cytoplasm | 4.1.1.34 | - | -
xylulose reductase | H+ + NADPH(4-) + L-xylulose ⇌ NADP(3-) + xylitol | cytoplasm | 1.1.1.10 | HGNC:18985 | -
gulonate dehydrogenase, endoplasmic reticulum | D-glucuronate + H+ + NADPH(4-) ⇌ L-gulonate + NADP(3-) | endoplasmic reticulum | 1.1.1.19, 1.1.1.2 | - | -
UDPglucuronate uridine-diphosphohydrolase | H2O + UDP-alpha-D-glucuronate(3-) → D-glucuronate + H+ + UDP(3-) | cytoplasm | 2.4.1.17, 3.2.1 | - | -

Genes: HGNC:380, HGNC:381, HGNC:389, HGNC:18985

Subsystem: Pentose and glucuronate interconversions